AGORA2 Streptococcus pneumoniae GA49447: Glutamate metabolism
Organism: Streptococcus pneumoniae GA49447
6 reactions and 5 genes.

reaction | equation | compartment | EC | gene rule | PMID
GLUR: glutamate racemase | D-Glutamate ⇌ L-glutamate | cytosol | 5.1.1.3 | 760854.3.1887.peg | -
ALATA_L: L-Alanine Transaminase | 2-Oxoglutarate + L-alanine ⇌ L-glutamate + Pyruvate | cytosol | 2.6.1.2 | 760854.3.2016.peg | -
GLNS: Glutamine Synthetase | ATP + L-glutamate + Ammonium → ADP + L-glutamine + H+ + phosphate | cytosol | 6.3.1.2 | 760854.3.548_18.peg | -
GLUOX: L-Glutamate:NADP+ oxidoreductase (transaminating) | 2 L-glutamate + NADP+ ⇌ 2-Oxoglutarate + L-glutamine + H+ + NADPH | cytosol | 1.4.1.13 | SPAR113_RS10905 and unknown gene | -
GLUDy: glutamate dehydrogenase (NADP) | L-glutamate + H2O + NADP+ ⇌ 2-Oxoglutarate + H+ + NADPH + Ammonium | cytosol | 1.4.1.4 | 760854.3.1330_8.peg | -
P5CD: 1-pyrroline-5-carboxylate dehydrogenase | 1-Pyrroline-5-carboxylate + 2 H2O + NAD+ → L-glutamate + H+ + NADH | cytosol | 1.5.1.12 | - | -

Genes: 760854.3.2016.peg, 760854.3.548_18.peg, 760854.3.1330_8.peg, SPAR113_RS10905, 760854.3.1887.peg